One subsystem of Mergem of draft translated to metanetx (mergem v1.1.0) (natJimenez/eukaryo_methods), a genome-scale metabolic model of an organism or community that the file does not name: 3 reactions and 11 genes.
The model file names no subsystems; reactions are grouped by the subsystem or pathway that their identifiers have in BiGG, VMH, KEGG or MetaCyc, so a group may be only a fragment of its pathway.

1. deoxyadenosine deaminase
   H+ + H2O + 2'-deoxyadenosine → ammonium + 2'-deoxyinosine  (cytosol)
   Genes: gp_EGV__NINE____EIGHT____TWO____EIGHT____SIX______FOUR____SIX______ONE__ or gp_EGW__ONE____TWO____NINE____SEVEN____SIX______FOUR____SIX______ONE__ or gp_EGV__NINE____EIGHT____ZERO____FOUR____FOUR______FOUR____SIX______ONE__ or gp_EGW__ZERO____TWO____FIVE____TWO____THREE______FOUR____SIX______ONE__ or gp_EGV__NINE____FIVE____ONE____ZERO____ZERO______FOUR____SIX______ONE__ or gp_EGV__NINE____SEVEN____TWO____ONE____SIX______FOUR____SIX______ONE__ or gp_EGW__ONE____ZERO____THREE____ONE____ONE______FOUR____SIX______ONE__ or gp_EGV__NINE____EIGHT____ONE____ONE____ZERO______FOUR____SIX______ONE__

2. purine-nucleoside phosphorylase
   2'-deoxyinosine + phosphate ⇌ hypoxanthine + 2-deoxy-α-D-ribose 1-phosphate  (cytosol)
   Genes: gp_EGW__ZERO____ONE____TWO____ONE____SIX______FOUR____SIX______ONE__ or gp_EGW__ONE____THREE____ONE____FOUR____ONE______FOUR____SIX______ONE__ or gp_EGV__NINE____FIVE____TWO____ONE____FIVE______FOUR____SIX______ONE__

3. purine-nucleoside phosphorylase
   2'-deoxyguanosine + phosphate ⇌ guanine + 2-deoxy-α-D-ribose 1-phosphate  (cytosol)
   Genes: gp_EGW__ZERO____ONE____TWO____ONE____SIX______FOUR____SIX______ONE__ or gp_EGW__ONE____THREE____ONE____FOUR____ONE______FOUR____SIX______ONE__ or gp_EGV__NINE____FIVE____TWO____ONE____FIVE______FOUR____SIX______ONE__

Genes: gp_EGV__NINE____EIGHT____TWO____EIGHT____SIX______FOUR____SIX______ONE__, gp_EGW__ONE____TWO____NINE____SEVEN____SIX______FOUR____SIX______ONE__, gp_EGV__NINE____EIGHT____ZERO____FOUR____FOUR______FOUR____SIX______ONE__, gp_EGW__ZERO____TWO____FIVE____TWO____THREE______FOUR____SIX______ONE__, gp_EGV__NINE____FIVE____ONE____ZERO____ZERO______FOUR____SIX______ONE__, gp_EGV__NINE____SEVEN____TWO____ONE____SIX______FOUR____SIX______ONE__, gp_EGW__ONE____ZERO____THREE____ONE____ONE______FOUR____SIX______ONE__, gp_EGV__NINE____EIGHT____ONE____ONE____ZERO______FOUR____SIX______ONE__, gp_EGW__ZERO____ONE____TWO____ONE____SIX______FOUR____SIX______ONE__, gp_EGW__ONE____THREE____ONE____FOUR____ONE______FOUR____SIX______ONE__, gp_EGV__NINE____FIVE____TWO____ONE____FIVE______FOUR____SIX______ONE__

Subsystem: purine deoxyribonucleosides degradation II